A KEGG organism pathway
Organism: Agrobacterium pusense IRBG74 (Prokaryotes > Bacteria > Alphaproteobacteria > Agrobacterium)
Derived from the reference map by orthology, which does not show that the pathway is active here.

[Reaction sequence 1]
(1) D-Galactonate => 2-Dehydro-3-deoxy-D-galactonate. D-Galactonate <=> 2-Dehydro-3-deoxy-D-galactonate + H2O (R03033, EC 4.2.1.6). Catalysed by galactonate dehydratase: BN877_I0268.
(2) 2-Dehydro-3-deoxy-D-galactonate => 2-Dehydro-3-deoxy-6-phospho-D-galactonate. ATP + 2-Dehydro-3-deoxy-D-galactonate <=> ADP + 2-Dehydro-3-deoxy-6-phospho-D-galactonate (R03387, EC 2.7.1.58). Catalysed by 2-dehydro-3-deoxygalactonokinase: dgoK (BN877_I0680), BN877_II1369.
(3) 2-Dehydro-3-deoxy-6-phospho-D-galactonate => D-Glyceraldehyde 3-phosphate. 2-Dehydro-3-deoxy-6-phospho-D-galactonate <=> Pyruvate + D-Glyceraldehyde 3-phosphate (R01064, EC 4.1.2.21). Catalysed by 2-dehydro-3-deoxyphosphogalactonate aldolase: dgoA (BN877_I0679).
(4) D-Glyceraldehyde 3-phosphate => 3-Phospho-D-glyceroyl phosphate. D-Glyceraldehyde 3-phosphate + Orthophosphate + NAD+ <=> 3-Phospho-D-glyceroyl phosphate + NADH + H+ (R01061, EC 1.2.1.12). Catalysed by glyceraldehyde 3-phosphate dehydrogenase (phosphorylating): cbbG (BN877_II0685).
(5) 3-Phospho-D-glyceroyl phosphate => 3-Phospho-D-glycerate. ATP + 3-Phospho-D-glycerate <=> ADP + 3-Phospho-D-glyceroyl phosphate (R01512, EC 2.7.2.3). Catalysed by phosphoglycerate kinase: cbbK (BN877_II0687).

[Reaction sequence 2 (genes listed for only part of it)]
(1) D-Galactose <=> alpha-D-Galactose (R10619, EC 5.1.3.3). Catalysed by aldose 1-epimerase: Galm (BN877_I2804), BN877_II1212, BN877_II1814.
(2) alpha-D-Galactose => alpha-D-Galactose 1-phosphate. Reaction R01092. No gene is listed for this step.
(3) alpha-D-Galactose 1-phosphate + UDP-glucose <=> UDP-alpha-D-galactose + D-Glucose 1-phosphate. Reaction R00955. No gene is listed for this step.
(4) UDP-alpha-D-galactose <=> UDP-glucose. UDP-glucose <=> UDP-alpha-D-galactose (R00291, EC 5.1.3.2). Catalysed by UDP-glucose 4-epimerase: galE1 (BN877_I0507), exoB (BN877_II1296), BN877_II1376, BN877_I1592.

[Further reactions]
- Galactitol => D-Tagatose. Galactitol + NAD+ <=> D-Tagatose + NADH + H+ (R02928, EC 1.1.1.16). Catalysed by galactitol 2-dehydrogenase / sorbitol dehydrogenase: polS (BN877_II0150).
- D-Tagatose <=> D-Tagatose 6-phosphate. ATP + D-Tagatose <=> ADP + D-Tagatose 6-phosphate (R02927, EC 2.7.1.101). Catalysed by tagatose kinase: BN877_II0152.
- D-Tagatose 6-phosphate <=> D-Fructose 6-phosphate (R11623, EC 5.1.3.40). Catalysed by D-tagatose 6-phosphate 4-epimerase: kbaZ (BN877_II0153).
- D-Galactose => D-Galactono-1,4-lactone. D-Galactose + NAD+ <=> D-Galactono-1,4-lactone + NADH + H+ (R01094, EC 1.1.1.48). Catalysed by D-galactose 1-dehydrogenase: BN877_I1100; galactose dehydrogenase: BN877_I0681.
- D-Galactose => D-Galactono-1,4-lactone. D-Galactose + NADP+ <=> D-Galactono-1,4-lactone + NADPH + H+ (R01097, EC 1.1.1.120, 1.1.1.48). Catalysed by D-galactose 1-dehydrogenase: BN877_I1100; galactose dehydrogenase: BN877_I0681.
- alpha-D-Glucose <=> alpha-D-Glucose 6-phosphate. ATP + alpha-D-Glucose <=> ADP + alpha-D-Glucose 6-phosphate (R01786, EC 2.7.1.2). Catalysed by glucokinase: glk (BN877_I0181).
- Galactan => D-Galactose. Galactan + H2O <=> D-Galactose + Galactan (R01105, EC 3.2.1.23). Catalysed by beta-galactosidase: bgaB (BN877_p0609).
- alpha-D-Galactosyl-(1->3)-1D-myo-inositol <=> D-Galactose + myo-Inositol. alpha-D-Galactosyl-(1->3)-1D-myo-inositol + H2O <=> myo-Inositol + D-Galactose (R01194, EC 3.2.1.22). Catalysed by alpha-galactosidase: melA1 (BN877_II1755), melA2 (BN877_II1760).
- Raffinose => Sucrose. Raffinose + H2O <=> D-Galactose + Sucrose (R01103, EC 3.2.1.22). Catalysed by alpha-galactosidase: melA1, melA2.
- Sucrose => D-Glucose + D-Fructose. Sucrose + H2O <=> D-Fructose + D-Glucose (R00801, EC 3.2.1.20, 3.2.1.26). Catalysed by alpha-glucosidase: aglA1 (BN877_I0569), aglA2 (BN877_I2380); beta-fructofuranosidase: BN877_I0931.
- Raffinose => Melibiose. Raffinose + H2O <=> Melibiose + D-Fructose (R02410, EC 3.2.1.26). Catalysed by beta-fructofuranosidase: BN877_I0931.
- Melibiose => D-Galactose + D-Glucose. Melibiose + H2O <=> D-Galactose + D-Glucose (R01101, EC 3.2.1.22). Catalysed by alpha-galactosidase: melA1, melA2.
- Stachyose => D-Galactose + Raffinose. Stachyose + H2O <=> Raffinose + D-Galactose (R03634, EC 3.2.1.22). Catalysed by alpha-galactosidase: melA1, melA2.
- Stachyose => D-Gal alpha 1->6D-Gal alpha 1->6D-Glucose. Stachyose + H2O <=> D-Gal alpha 1->6D-Gal alpha 1->6D-Glucose + D-Fructose (R03635, EC 3.2.1.26). Catalysed by beta-fructofuranosidase: BN877_I0931.
- D-Gal alpha 1->6D-Gal alpha 1->6D-Glucose => Melibiose + D-Galactose. D-Gal alpha 1->6D-Gal alpha 1->6D-Glucose + H2O <=> D-Galactose + Melibiose (R05549, EC 3.2.1.22). Catalysed by alpha-galactosidase: melA1, melA2.
- D-Glucose 1-phosphate <=> UDP-glucose. UTP + D-Glucose 1-phosphate <=> Diphosphate + UDP-glucose (R00289, EC 2.7.7.9). Catalysed by UTP--glucose-1-phosphate uridylyltransferase: exoN (BN877_II1178), galU (BN877_II0730).
- D-Glucose 1-phosphate <=> alpha-D-Glucose 6-phosphate (R00959, EC 5.4.2.2). Catalysed by phosphoglucomutase: pgm (BN877_II1204).
- 3-beta-D-Galactosyl-sn-glycerol <=> Glycerol + D-Galactose. 3-beta-D-Galactosyl-sn-glycerol + H2O <=> D-Galactose + Glycerol (R01104, EC 3.2.1.22). Catalysed by alpha-galactosidase: melA1, melA2.
- Epimelibiose <=> D-Mannose + D-Galactose. Epimelibiose + H2O <=> D-Mannose + D-Galactose (R01329, EC 3.2.1.22). Catalysed by alpha-galactosidase: melA1, melA2.
- Melibiitol <=> D-Sorbitol + D-Galactose. Melibiitol + H2O <=> D-Sorbitol + D-Galactose (R02926, EC 3.2.1.22). Catalysed by alpha-galactosidase: melA1, melA2.

[Compounds on the reference map, across all species]
UDP-glucose; D-Glucose; UDP-alpha-D-galactose; D-Fructose 6-phosphate; Sucrose; D-Fructose; D-Glucose 1-phosphate; Glycerone phosphate; Glycerol; D-Glyceraldehyde 3-phosphate; D-Galactose; myo-Inositol; D-Mannose; Lactose; alpha-D-Glucose; alpha-D-Galactose 1-phosphate; Raffinose; D-Glyceraldehyde; alpha-D-Glucose 6-phosphate; D-Sorbitol; D-Tagatose; D-Galactonate; alpha-D-Galactose; D-Tagatose 6-phosphate; D-Galactose 6-phosphate; N-Acetyl-D-galactosamine; 2-Dehydro-3-deoxy-D-galactonate; alpha-D-Galactosyl-(1->3)-1D-myo-inositol; 2-Dehydro-3-deoxy-6-phospho-D-galactonate; Stachyose; Galactitol; D-Galactosamine; D-Galactono-1,5-lactone; D-Galactono-1,4-lactone; UDP-alpha-D-galactofuranose; D-Tagatose 1,6-bisphosphate; Lactose 6'-phosphate; Melibiitol; Epimelibiose; 3-beta-D-Galactosyl-sn-glycerol; Melibiose; D-Gal alpha 1->6D-Gal alpha 1->6D-Glucose; Galactan; Galactitol 1-phosphate; N-Acetyl-D-galactosamine 6-phosphate; D-Galactosamine 6-phosphate

The pathway described above: Galactose metabolism - Agrobacterium pusense IRBG74
KEGG pathway rir00052
Class: Metabolism > Carbohydrate metabolism

[Modules complete in this genome]
- Galactonate degradation, De Ley-Doudoroff pathway, galactonate => glycerate-3P (M00552)

[Related pathways]
- Glycolysis / Gluconeogenesis; Pentose phosphate pathway; Pentose and glucuronate interconversions; Fructose and mannose metabolism; Amino sugar and nucleotide sugar metabolism
